# Mismatch repair - Shewanella sp. MTB7
KEGG pathway shem03430
Organism: Shewanella sp. MTB7 (Prokaryotes > Bacteria > other Gammaproteobacteria > Shewanella)
The steps and any description are KEGG's general ones. This genome's genes are matched to them by orthology.
Only part of this genome's gene assignments is listed here.
Class: Genetic Information Processing > Replication and repair

Genes:
- sbcB (HWQ47_11245): exodeoxyribonuclease I [K01141; EC 3.1.11.1]
- ligA (HWQ47_15820): DNA ligase (NAD+) [K01972; EC 6.5.1.2]
- dnaE (HWQ47_18700): DNA polymerase III subunit alpha [K02337; EC 2.7.7.7]
- dnaN (HWQ47_00010): DNA polymerase III subunit beta [K02338; EC 2.7.7.7]
- holA (HWQ47_20895): DNA polymerase III subunit delta [K02340; EC 2.7.7.7]
- holB (HWQ47_11105): DNA polymerase III subunit delta' [K02341; EC 2.7.7.7]
- HWQ47_15635: 3'-5' exonuclease [K02342; EC 2.7.7.7]
- dnaX (HWQ47_16530): DNA polymerase III subunit gamma/tau [K02343; EC 2.7.7.7]
- ssb (HWQ47_03525): single-strand DNA-binding protein [K03111]
- mutS (HWQ47_19100): DNA mismatch repair protein MutS [K03555]
- mutL (HWQ47_23395): DNA mismatch repair protein MutL [K03572]
- mutH (HWQ47_07410): DNA mismatch repair protein MutH [K03573]
- xseA (HWQ47_08905): exodeoxyribonuclease VII large subunit [K03601; EC 3.1.11.6]
- xseB (HWQ47_19965): exodeoxyribonuclease VII small subunit [K03602; EC 3.1.11.6]
- uvrD (HWQ47_26070): ATP-dependent DNA helicase UvrD/PcrA/SRS2 [K03657; EC 5.6.2.4]
- recJ (HWQ47_21170): single-stranded-DNA-specific exonuclease [K07462; EC 3.1.-.-]
